Path2Models BMID000000141418: Methane metabolism
Organism: Dehalococcoides ethenogenes (strain 195)
22 reactions and 43 genes.
The model assigns no subsystems; reactions are grouped by the KEGG pathway of their KEGG reaction, so a group may be only a fragment of its pathway. Arrows are two-way because the pipeline did not curate directions.

- D-fructofuranose 1,6-bisphosphate(4-) ⇌ D-glyceraldehyde 3-phosphate + glycerone phosphate in the intracellular. D-fructose-1,6-bisphosphate D-glyceraldehyde-3-phosphate-lyase (glycerone-phosphate-forming) (EC 4.1.2.13), encoded by fbp [DET1225]. KEGG R01068, R01070.
- H(+) + D-fructofuranose 1,6-bisphosphate(4-) + ADP ⇌ ATP + beta-D-fructofuranose 6-phosphate(2-) in the intracellular. ATP:D-fructose-6-phosphate 1-phosphotransferase (EC 2.7.1.11), encoded by pfkB [DET1346] or fbp [DET1225]. KEGG R00756, R04779.
- H2O + D-fructofuranose 1,6-bisphosphate(4-) ⇌ beta-D-fructofuranose 6-phosphate(2-) + phosphate in the intracellular. D-Fructose-1,6-bisphosphate 1-phosphohydrolase (EC 3.1.3.11), encoded by fbp [DET1225] or pfkB [DET1346] or MetaCyc_GJNF_1219_MONOMER. KEGG R00762, R04780.
- diphosphate(3-) + AMP + acetyl-CoA(4-) ⇌ CoA + acetate + ATP in the intracellular. Acetate:CoA ligase (AMP-forming) (EC 6.2.1.1), encoded by acs [DET1209] or MetaCyc_GJNF_1210_MONOMER. KEGG R00235.
- H(+) + reduced coenzyme F420 ⇌ H(+) + coenzyme gamma-F420-2(4-) + H2 in the intracellular. Hydrogen:Coenzyme F420 oxidoreductase (EC 1.12.98.1), encoded by DET_RS01205 [DET0214] or DET_RS03245 [DET0616] or MetaCyc_GJNF_214_MONOMER. KEGG R03025.
- H2O + O-phospho-L-serine ⇌ L-serine + phosphate in the intracellular. O-phospho-L-serine phosphohydrolase (EC 3.1.3.2, 3.1.3.26, 3.1.3.3, 3.1.3.8), no gene assigned. KEGG R00582.
- (6R)-5,10-methylenetetrahydrofolate + H2O + glycine ⇌ L-serine + (6S)-5,6,7,8-tetrahydrofolate in the intracellular. 5,10-Methylenetetrahydrofolate:glycine hydroxymethyltransferase (EC 2.1.2.1), encoded by DET_RS02380 [DET0436] or MetaCyc_GJNF_436_MONOMER. KEGG R00945.
- H2O + glycine + 5,10-methylenetetrahydromethanopterin(3-) ⇌ L-serine + 5,6,7,8-tetrahydromethanopterin(3-) in the intracellular. 5,10-methylenetetrahydromethanopterin:glycine hydroxymethyltransferase (EC 2.1.2.-, 2.1.2.1), encoded by DET_RS02380 [DET0436]. KEGG R09099.
- H(+) + acetyl-CoA(4-) + 5,6,7,8-tetrahydromethanopterin(3-) ⇌ CoA + 5-methyl-5,6,7,8-tetrahydromethanopterin + carbon monoxide(1+) in the intracellular. carbon monoxide dehydrogenase/acetyl-CoA synthase (CODH/ACS) (EC 1.2.7.4, 1.2.99.2, 2.1.1.245, 2.3.1.-, 2.3.1.169), encoded by acsC [DET0665] or DET_RS03510 [DET0667] or acsC [DET0699] or DET_RS03670 [DET0701] or DET_RS05860 [DET1133] or acsB [DET0666] or acsB [DET0700]. KEGG R09096.
- CO(2) + reduced ferredoxin ⇌ oxidized ferredoxin + H2O + carbon monoxide(1+) in the intracellular. carbon-monoxide,water:ferredoxin oxidoreductase (EC 1.2.7.4), encoded by DET_RS05860 [DET1133]. KEGG R07157.
- H(+) + CO(2) + reduced ferredoxin + acetyl-CoA(4-) ⇌ CoA + oxidized ferredoxin + pyruvate in the intracellular. pyruvate:ferredoxin 2-oxidoreductase (CoA-acetylating) (EC 1.2.7.-, 1.2.7.1), encoded by DET_RS03785 [DET0724] or DET_RS03790 [DET0725] or DET_RS03795 [DET0726] or porB [DET0727] or MetaCyc_GJNF_725_MONOMER or MetaCyc_GJNF_726_MONOMER or MetaCyc_GJNF_727_MONOMER or MetaCyc_GJNF_728_MONOMER. KEGG R01196.
- H2O + pyruvate + ATP ⇌ 2 H(+) + AMP + phosphoenolpyruvate + phosphate in the intracellular. ATP:pyruvate,water phosphotransferase (EC 2.7.9.2), encoded by ppsA [DET0554] or MetaCyc_GJNF_554_MONOMER. KEGG R00199.
- H2O + phosphoenolpyruvate ⇌ 2-phospho-D-glycerate in the intracellular. 2-phospho-D-glycerate hydro-lyase (phosphoenolpyruvate-forming) (EC 4.2.1.11), encoded by eno [DET0593] or MetaCyc_GJNF_594_MONOMER. KEGG R00658.
- 3-phospho-D-glycerate ⇌ 2-phospho-D-glycerate in the intracellular. 2-Phospho-D-glycerate 2,3-phosphomutase (EC 5.4.2.1, 5.4.2.4), encoded by DET_RS03885 [DET0743] or DET_RS07280 [DET1422] or DET_RS08350 [DET1635] or MetaCyc_GJNF_1423_MONOMER or MetaCyc_GJNF_744_MONOMER or MetaCyc_GJNF_1636_MONOMER. KEGG R01518.
- L-serine + glyoxylate ⇌ glycine + 3-hydroxypyruvate in the intracellular. L-Serine:glyoxylate aminotransferase (EC 2.6.1.45), encoded by DET_RS02380 [DET0436]. KEGG R00588.
- 2-oxoglutarate + O-phospho-L-serine ⇌ 3-phospho-hydroxypyruvate + L-glutamate in the intracellular. 3-Phosphoserine:2-oxoglutarate aminotransferase (EC 2.6.1.52), encoded by MetaCyc_GJNF_601_MONOMER. KEGG R04173.
- H(+) + NADH(2-) + 3-phospho-hydroxypyruvate ⇌ 3-phospho-D-glycerate + NAD(+) in the intracellular. 3-Phospho-D-glycerate:NAD+ 2-oxidoreductase (EC 1.1.1.95), encoded by serA [DET0599] or MetaCyc_GJNF_600_MONOMER. KEGG R01513.
- H(+) + NADH(2-) + oxaloacetate ⇌ NAD(+) + (S)-malate in the intracellular. (S)-malate:NAD+ oxidoreductase (EC 1.1.1.299, 1.1.1.37, 1.1.1.38), encoded by mdh [DET0451] or MetaCyc_GJNF_451_MONOMER. KEGG R00342.
- formate + NAD(+) ⇌ NADH(2-) + CO(2) in the intracellular. Formate:NAD+ oxidoreductase (EC 1.2.1.2), encoded by DET_RS00675 [DET0112] or fdnG [DET0187] or MetaCyc_GJNF_186_MONOMER or MetaCyc_GJNF_187_MONOMER. KEGG R00519.
- 4 H(+) + methanofuranate(4-) + CO(2) + AH2 ⇌ N-formylmethanofuran(5-) + H2O + an oxidized electron acceptor in the intracellular. Formylmethanofuran:(acceptor) oxidoreductase (EC 1.2.99.5), encoded by DET_RS06060 [DET1173]. KEGG R03015.
- N-formylmethanofuran(5-) + H2O ⇌ methanofuranate(4-) + formate in the intracellular. R08060 (EC 1.2.99.5), encoded by DET_RS06060 [DET1173]. KEGG R08060.
- formate + NADP(+) ⇌ CO(2) + NADPH in the intracellular. formate:NADP+ oxidoreductase (EC 1.2.1.2, 1.2.1.43), encoded by DET_RS00675 [DET0112] or fdnG [DET0187] or MetaCyc_GJNF_186_MONOMER. KEGG R00134.

Genes: fbp, eno, MetaCyc_GJNF_594_MONOMER, DET_RS03885, DET_RS07280, DET_RS08350, MetaCyc_GJNF_1423_MONOMER, MetaCyc_GJNF_744_MONOMER, MetaCyc_GJNF_1636_MONOMER, pfkB, MetaCyc_GJNF_1219_MONOMER, DET_RS03785, DET_RS03790, DET_RS03795, porB, MetaCyc_GJNF_725_MONOMER, MetaCyc_GJNF_726_MONOMER, MetaCyc_GJNF_727_MONOMER, MetaCyc_GJNF_728_MONOMER, acs, MetaCyc_GJNF_1210_MONOMER, mdh, MetaCyc_GJNF_451_MONOMER, serA, MetaCyc_GJNF_600_MONOMER, DET_RS02380, MetaCyc_GJNF_436_MONOMER, ppsA, MetaCyc_GJNF_554_MONOMER, DET_RS00675, fdnG, MetaCyc_GJNF_186_MONOMER, MetaCyc_GJNF_187_MONOMER, DET_RS05860, DET_RS06060, DET_RS01205, DET_RS03245, MetaCyc_GJNF_214_MONOMER, acsC, DET_RS03510, DET_RS03670, acsB, MetaCyc_GJNF_601_MONOMER